peptidoglycan maturation (meso-diaminopimelate containing) in an organism or community that the file does not name
Subsystem of 370_genome (pavan-kumar-s/community_modelling), a genome-scale metabolic model of an organism or community that the file does not name. It holds 5 reactions and 1 gene.

reaction | equation | compartment | EC | gene rule | PMID
rxn08892_c0: murein D,D-carboxypeptidase (murein5p5p) (periplasm) | H2O + two linked disacharide pentapeptide murein units (uncrosslinked, middle of chain) <-> D-Alanine + two linked disacharide pentapeptide and tetrapeptide murein units (uncrosslinked, middle of chain) | cytosol | 3.4.16.4 | NODE_3_392029_393423 | -
rxn08890_c0: murein D,D-carboxypeptidase (murein5px4p) (periplasm) | D-Alanine + two disacharide linked murein units, tetrapeptide corsslinked tetrapeptide (A2pm->D-ala) (middle of chain) -> H2O + two disacharide linked murein units, pentapeptide crosslinked tetrapeptide (A2pm->D-ala) (middle of chain) | cytosol | 3.4.16.4 | NODE_3_392029_393423 | -
rxn08891_c0: murein D,D-carboxypeptidase (murein5px4px4p) (periplasm) | D-Alanine + three disacharide linked murein units (tetrapeptide crosslinked tetrapeptide (A2pm->D-ala) & tetrapeptide corsslinked tetrapeptide (A2pm->D-ala)) (middle of chain) -> H2O + three disacharide linked murein units (pentapeptide crosslinked tetrapeptide (A2pm->D-ala) tetrapeptide corsslinked tetrapeptide (A2pm->D-ala)) (middle of chain) | cytosol | 3.4.16.4 | NODE_3_392029_393423 | -
rxn08893_c0: murein D,D-carboxypeptidase (murein5p4p) (periplasm) | H2O + two linked disacharide pentapeptide and tetrapeptide murein units (uncrosslinked, middle of chain) <-> D-Alanine + two linked disacharide tetrapeptide murein units (uncrosslinked, middle of chain) | cytosol | 3.4.16.4 | NODE_3_392029_393423 | -
rxn08894_c0: murein D,D-carboxypeptidase (murein5p3p) (periplasm) | H2O + two linked disacharide pentapeptide and tripeptide murein units (uncrosslinked, middle of chain) <-> D-Alanine + two linked disacharide tetrapeptide and tripeptide murein units (uncrosslinked, middle of chain) | cytosol | 3.4.16.4 | NODE_3_392029_393423 | -